# Propanoate metabolism - Pseudoalteromonas sp. Bsw20308
KEGG pathway pbw00640
Organism: Pseudoalteromonas sp. Bsw20308 (Prokaryotes > Bacteria > other Gammaproteobacteria > Pseudoalteromonas)
Genes are placed on KEGG's reference pathway by orthology. The organism may not use every step.
Class: Metabolism > Carbohydrate metabolism

Methylcitrate cycle (module M00982, complete in this genome)
Step 1: Oxaloacetate + Propanoyl-CoA <=> 2-Methylcitrate. 2-Methylcitrate + CoA <=> Propanoyl-CoA + Oxaloacetate + H2O (R00931, EC 2.3.3.5). Catalysed by 2-methylcitrate synthase: D172_007105.
Step 2: 2-Methylcitrate => 2-Methyl-trans-aconitate. 2-Methylcitrate <=> 2-Methyl-trans-aconitate + H2O (R11263, EC 4.2.1.117). Catalysed by 2-methylcitrate dehydratase (2-methyl-trans-aconitate forming): D172_007110.
Step 3: 2-Methyl-trans-aconitate <=> (Z)-But-2-ene-1,2,3-tricarboxylate (R11264, EC 5.3.3.-). Catalysed by 2-methylaconitate isomerase: D172_007115.
Step 4: (Z)-But-2-ene-1,2,3-tricarboxylate <=> (2S,3R)-3-Hydroxybutane-1,2,3-tricarboxylate. (2S,3R)-3-Hydroxybutane-1,2,3-tricarboxylate <=> (Z)-But-2-ene-1,2,3-tricarboxylate + H2O (R04425, EC 4.2.1.99). Catalysed by aconitate hydratase 2 / 2-methylisocitrate dehydratase: D172_001270.
Step 5: (2S,3R)-3-Hydroxybutane-1,2,3-tricarboxylate <=> Succinate. (2S,3R)-3-Hydroxybutane-1,2,3-tricarboxylate <=> Pyruvate + Succinate (R00409, EC 4.1.3.30). Catalysed by methylisocitrate lyase: prpB (D172_007100).
Step 6: Succinate => Fumarate. Quinone + Succinate <=> Hydroquinone + Fumarate (R02164, EC 1.3.5.1). Catalysed by succinate dehydrogenase flavoprotein subunit: sdhA (D172_008340); succinate dehydrogenase iron-sulfur subunit: sdhB (D172_008345); succinate dehydrogenase cytochrome b subunit: D172_008330; succinate dehydrogenase membrane anchor subunit: sdhD (D172_008335).
Step 7: Fumarate => (S)-Malate. (S)-Malate <=> Fumarate + H2O (R01082, EC 4.2.1.2). Catalysed by fumarate hydratase, class I: D172_011185; fumarate hydratase, class II: aspA (D172_017180).
Step 8: (S)-Malate => Oxaloacetate. (S)-Malate + NAD+ <=> Oxaloacetate + NADH + H+ (R00342, EC 1.1.1.37). Catalysed by malate dehydrogenase: D172_002400.

Further reactions
Propenoyl-CoA <=> 3-Hydroxypropionyl-CoA. 3-Hydroxypropionyl-CoA <=> Propenoyl-CoA + H2O (R03045, EC 4.2.1.17). Catalysed by 3-hydroxyacyl-CoA dehydrogenase / enoyl-CoA hydratase / 3-hydroxybutyryl-CoA epimerase: fadJ (D172_012915); 3-hydroxyacyl-CoA dehydrogenase / enoyl-CoA hydratase / 3-hydroxybutyryl-CoA epimerase / enoyl-CoA isomerase: fadB (D172_000125).
3-Oxopropanoate => Acetyl-CoA. 3-Oxopropanoate + CoA + NAD+ <=> Acetyl-CoA + CO2 + NADH + H+ (R00705, EC 1.2.1.18, 1.2.1.27). Catalysed by malonate-semialdehyde dehydrogenase (acetylating) / methylmalonate-semialdehyde dehydrogenase: D172_009015.
3-Oxopropanoate => Acetyl-CoA. 3-Oxopropanoate + CoA + NADP+ <=> Acetyl-CoA + CO2 + NADPH + H+ (R00706, EC 1.2.1.18). Catalysed by malonate-semialdehyde dehydrogenase (acetylating) / methylmalonate-semialdehyde dehydrogenase: D172_009015.
Propanoyl-CoA <=> Propionyladenylate. Propionyladenylate + CoA <=> AMP + Propanoyl-CoA (R00926, EC 6.2.1.1, 6.2.1.17). Catalysed by acetyl-CoA synthetase: D172_004675; propionyl-CoA synthetase: prpE (D172_014660).
Propionyladenylate <=> Propanoate. ATP + Propanoate <=> Diphosphate + Propionyladenylate (R01354, EC 6.2.1.1, 6.2.1.17). Catalysed by acetyl-CoA synthetase: D172_004675; propionyl-CoA synthetase: prpE.
Propanoyl phosphate <=> Propanoyl-CoA. Propanoyl-CoA + Orthophosphate <=> Propanoyl phosphate + CoA (R00921, EC 2.3.1.8). Catalysed by phosphate acetyltransferase: D172_009945.
Thiamin diphosphate + 2-Oxobutanoate => 2-(alpha-Hydroxypropyl)thiamine diphosphate. 2-Oxobutanoate + Thiamin diphosphate <=> 2-(alpha-Hydroxypropyl)thiamine diphosphate + CO2 (R10996, EC 1.2.4.4). Catalysed by 2-oxoisovalerate dehydrogenase E1 component subunit alpha: D172_008420; 2-oxoisovalerate dehydrogenase E1 component subunit beta: D172_008425.
2-(alpha-Hydroxypropyl)thiamine diphosphate + Enzyme N6-(lipoyl)lysine <=> Enzyme N6-(S-propyldihydrolipoyl)lysine + Thiamin diphosphate (R10997, EC 1.2.4.4). Catalysed by 2-oxoisovalerate dehydrogenase E1 component subunit alpha: D172_008420; 2-oxoisovalerate dehydrogenase E1 component subunit beta: D172_008425.
Enzyme N6-(S-propyldihydrolipoyl)lysine => Enzyme N6-(dihydrolipoyl)lysine + Propanoyl-CoA. Propanoyl-CoA + Enzyme N6-(dihydrolipoyl)lysine <=> CoA + Enzyme N6-(S-propyldihydrolipoyl)lysine (R10998, EC 2.3.1.168). Catalysed by 2-oxoisovalerate dehydrogenase E2 component (dihydrolipoyl transacylase): D172_008430.
Enzyme N6-(dihydrolipoyl)lysine => Enzyme N6-(lipoyl)lysine. Enzyme N6-(dihydrolipoyl)lysine + NAD+ <=> Enzyme N6-(lipoyl)lysine + NADH + H+ (R07618, EC 1.8.1.4). Catalysed by dihydrolipoyl dehydrogenase: D172_002360, D172_013595.
Propanoate <=> Propanoyl phosphate. ATP + Propanoate <=> ADP + Propanoyl phosphate (R01353, EC 2.7.2.1). Catalysed by acetate kinase: D172_009940.
Propenoyl-CoA => Propanoyl-CoA. Propanoyl-CoA + NADP+ <=> Propenoyl-CoA + NADPH + H+ (R00919, EC 1.3.1.-). Catalysed by acrylyl-CoA reductase (NADPH): D172_008860.
Acetyl-CoA => Malonyl-CoA. ATP + Acetyl-CoA + HCO3- <=> ADP + Orthophosphate + Malonyl-CoA (R00742, EC 6.4.1.2). Catalysed by acetyl-CoA carboxylase, biotin carboxylase subunit: D172_001705; acetyl-CoA carboxylase carboxyl transferase subunit alpha: D172_012565; acetyl-CoA carboxylase carboxyl transferase subunit beta: D172_012890; acetyl-CoA carboxylase biotin carboxyl carrier protein: D172_001700.
(S)-Methylmalonate semialdehyde => Propanoyl-CoA. (S)-Methylmalonate semialdehyde + CoA + NAD+ <=> Propanoyl-CoA + CO2 + NADH + H+ (R00935, EC 1.2.1.27). Catalysed by malonate-semialdehyde dehydrogenase (acetylating) / methylmalonate-semialdehyde dehydrogenase: D172_009015.
Succinate <=> Succinyl-CoA. ATP + Succinate + CoA <=> ADP + Orthophosphate + Succinyl-CoA (R00405, EC 6.2.1.5). Catalysed by succinyl-CoA synthetase alpha subunit: D172_008365; succinyl-CoA synthetase beta subunit: sucC (D172_008360).
Glycerone phosphate => Methylglyoxal. Glycerone phosphate <=> Methylglyoxal + Orthophosphate (R01016, EC 4.2.3.3). Catalysed by methylglyoxal synthase: D172_005305.
Methylglyoxal => Hydroxyacetone. Methylglyoxal + NADPH + H+ <=> Hydroxyacetone + NADP+ (R02528, EC 1.1.1.-). Catalysed by NADP-dependent alcohol dehydrogenase: D172_014600.

Modules complete in this genome
Methylcitrate cycle (M00982)
